Microbial metabolism in diverse environments - Thermocrinis albus
KEGG pathway tal01120
Organism: Thermocrinis albus (Prokaryotes > Bacteria > Aquificota > Thermocrinis)
Projected from a reference pathway through KEGG orthologs, so not all of it need apply to this organism.
Class: Pathway map

## Reductive citrate cycle (Arnon-Buchanan cycle) (module M00173, complete in this genome)
1) Acetyl-CoA <=> Pyruvate. 2 Reduced ferredoxin + Acetyl-CoA + CO2 + 2 H+ <=> 2 Oxidized ferredoxin + Pyruvate + CoA (R01196, EC 1.2.7.1, 1.2.7.11). Catalysed by pyruvate ferredoxin oxidoreductase alpha subunit: Thal_0663, Thal_0793; pyruvate ferredoxin oxidoreductase beta subunit: Thal_0662, Thal_0792; pyruvate ferredoxin oxidoreductase delta subunit: Thal_0660; pyruvate ferredoxin oxidoreductase gamma subunit: Thal_0661, Thal_0791; 2-oxoglutarate/2-oxoacid ferredoxin oxidoreductase subunit alpha: Thal_0665; 2-oxoglutarate/2-oxoacid ferredoxin oxidoreductase subunit beta: Thal_0666.
2) Pyruvate <=> Phosphoenolpyruvate. ATP + Pyruvate + H2O <=> AMP + Phosphoenolpyruvate + Orthophosphate (R00199, EC 2.7.9.2). Catalysed by pyruvate, water dikinase: Thal_0049.
3) Phosphoenolpyruvate <=> Oxaloacetate. Reaction R00345. No gene is listed for this step.
* Alternative to steps 2-3: Pyruvate <=> Oxaloacetate. ATP + Pyruvate + HCO3- <=> ADP + Orthophosphate + Oxaloacetate (R00344, EC 6.4.1.1). Catalysed by pyruvate carboxylase subunit A: Thal_0937; pyruvate carboxylase subunit B: Thal_1305.
4) Oxaloacetate <=> (S)-Malate. (S)-Malate + NAD+ <=> Oxaloacetate + NADH + H+ (R00342, EC 1.1.1.37). Catalysed by malate dehydrogenase: Thal_0684.
5) (S)-Malate <=> Fumarate. (S)-Malate <=> Fumarate + H2O (R01082, EC 4.2.1.2). Catalysed by fumarate hydratase subunit alpha: Thal_0683; fumarate hydratase subunit beta: Thal_1095.
6) Fumarate <=> Succinate. Succinate + NAD+ <=> Fumarate + NADH + H+ (R00402, EC 1.3.1.6). Catalysed by NADH-dependent fumarate reductase subunit A: Thal_0289; NADH-dependent fumarate reductase subunit C: Thal_0121.
7) Succinate <=> Succinyl-CoA. ATP + Succinate + CoA <=> ADP + Orthophosphate + Succinyl-CoA (R00405, EC 6.2.1.5). Catalysed by succinyl-CoA synthetase alpha subunit: Thal_1156; succinyl-CoA synthetase beta subunit: Thal_1461.
8) Succinyl-CoA <=> 2-Oxoglutarate. 2 Reduced ferredoxin + Succinyl-CoA + CO2 + 2 H+ <=> 2 Oxidized ferredoxin + 2-Oxoglutarate + CoA (R01197, EC 1.2.7.11, 1.2.7.3). Catalysed by 2-oxoglutarate/2-oxoacid ferredoxin oxidoreductase subunit alpha: Thal_0665; 2-oxoglutarate/2-oxoacid ferredoxin oxidoreductase subunit beta: Thal_0666.
9) 2-Oxoglutarate <=> Isocitrate. Isocitrate + NADP+ <=> 2-Oxoglutarate + CO2 + NADPH + H+ (R00267, EC 1.1.1.42). Catalysed by isocitrate dehydrogenase: Thal_0646.
10) Isocitrate <=> cis-Aconitate. Isocitrate <=> cis-Aconitate + H2O (R01900, EC 4.2.1.3). Catalysed by aconitate hydratase A / 2-methylisocitrate dehydratase: Thal_0685.
11) cis-Aconitate <=> Citrate. Citrate <=> cis-Aconitate + H2O (R01325, EC 4.2.1.3). Catalysed by aconitate hydratase A / 2-methylisocitrate dehydratase: Thal_0685.
12) Citrate <=> (3S)-Citryl-CoA. ATP + Citrate + CoA <=> ADP + Orthophosphate + (3S)-Citryl-CoA (R01322, EC 6.2.1.18). Catalysed by citryl-CoA synthetase large subunit: Thal_0201; citryl-CoA synthetase small subunit: Thal_0200.
13) (3S)-Citryl-CoA <=> Oxaloacetate + Acetyl-CoA. (3S)-Citryl-CoA <=> Acetyl-CoA + Oxaloacetate (R00354, EC 4.1.3.34). Catalysed by citryl-CoA lyase: Thal_1455.

## Pentose phosphate pathway (Pentose phosphate cycle) (module M00004, complete in this genome)
1) beta-D-Glucose 6-phosphate <=> D-Glucono-1,5-lactone 6-phosphate. beta-D-Glucose 6-phosphate + NADP+ <=> D-Glucono-1,5-lactone 6-phosphate + NADPH + H+ (R02736, EC 1.1.1.363, 1.1.1.49). Catalysed by glucose-6-phosphate 1-dehydrogenase: Thal_1579. Alternatively: beta-D-Glucose 6-phosphate + NAD+ <=> D-Glucono-1,5-lactone 6-phosphate + NADH + H+ (R10907, EC 1.1.1.363). Catalysed by glucose-6-phosphate 1-dehydrogenase: Thal_1579.
2) D-Glucono-1,5-lactone 6-phosphate <=> 6-Phospho-D-gluconate. D-Glucono-1,5-lactone 6-phosphate + H2O <=> 6-Phospho-D-gluconate (R02035, EC 3.1.1.31). Catalysed by 6-phosphogluconolactonase: Thal_1578.
3) 6-Phospho-D-gluconate <=> D-Ribulose 5-phosphate. 6-Phospho-D-gluconate + NADP+ <=> D-Ribulose 5-phosphate + CO2 + NADPH + H+ (R01528, EC 1.1.1.44). Catalysed by 6-phosphogluconate dehydrogenase: Thal_1580. Alternatively: 6-Phospho-D-gluconate + NAD+ <=> D-Ribulose 5-phosphate + CO2 + NADH + H+ (R10221, EC 1.1.1.343). Catalysed by 6-phosphogluconate dehydrogenase: Thal_1580.
4) D-Ribulose 5-phosphate <=> D-Xylulose 5-phosphate (R01529, EC 5.1.3.1). Catalysed by ribulose-phosphate 3-epimerase: Thal_0607.
5) From the product of step 3: D-Ribulose 5-phosphate <=> D-Ribose 5-phosphate. D-Ribose 5-phosphate <=> D-Ribulose 5-phosphate (R01056, EC 5.3.1.6). Catalysed by ribose 5-phosphate isomerase B: Thal_0562.
6) D-Ribose 5-phosphate + D-Xylulose 5-phosphate <=> Sedoheptulose 7-phosphate + D-Glyceraldehyde 3-phosphate. Sedoheptulose 7-phosphate + D-Glyceraldehyde 3-phosphate <=> D-Ribose 5-phosphate + D-Xylulose 5-phosphate (R01641, EC 2.2.1.1). Catalysed by transketolase: Thal_1382.
7) Sedoheptulose 7-phosphate + D-Glyceraldehyde 3-phosphate <=> D-Erythrose 4-phosphate + D-Fructose 6-phosphate (R08575, EC 2.2.1.2). Catalysed by transaldolase: Thal_0991.
8) D-Erythrose 4-phosphate + D-Xylulose 5-phosphate <=> D-Fructose 6-phosphate + D-Glyceraldehyde 3-phosphate. D-Fructose 6-phosphate + D-Glyceraldehyde 3-phosphate <=> D-Erythrose 4-phosphate + D-Xylulose 5-phosphate (R01067, EC 2.2.1.1). Catalysed by transketolase: Thal_1382.
9) D-Fructose 6-phosphate <=> alpha-D-Glucose 6-phosphate. alpha-D-Glucose 6-phosphate <=> D-Fructose 6-phosphate (R13199, EC 5.3.1.9). Catalysed by glucose/mannose-6-phosphate isomerase: Thal_0917.
10) alpha-D-Glucose 6-phosphate <=> beta-D-Glucose 6-phosphate (R02739, EC 5.3.1.9). Catalysed by glucose/mannose-6-phosphate isomerase: Thal_0917.

## Assimilatory nitrate reduction, nitrate => ammonia (module M00531, complete in this genome)
1) Nitrate <=> Nitrite. Nitrite + H2O + 2 Oxidized ferredoxin <=> Nitrate + 2 Reduced ferredoxin (R00791, EC 1.7.7.2). Catalysed by ferredoxin-nitrate reductase: Thal_1318.
2) Nitrite <=> Ammonia. Ammonia + 2 H2O + 6 Oxidized ferredoxin <=> Nitrite + 6 Reduced ferredoxin + 6 H+ (R00790, EC 1.7.7.1). Catalysed by ferredoxin-nitrite reductase: Thal_1111.

## Reductive pentose phosphate cycle (Calvin cycle) (module M00165, partly present)
1) CO2 + D-Ribulose 1,5-bisphosphate <=> 3-Phospho-D-glycerate. Reaction R00024. No gene is listed for this step.
2) 3-Phospho-D-glycerate <=> 3-Phospho-D-glyceroyl phosphate. ATP + 3-Phospho-D-glycerate <=> ADP + 3-Phospho-D-glyceroyl phosphate (R01512, EC 2.7.2.3). Catalysed by phosphoglycerate kinase: Thal_1061.
3) 3-Phospho-D-glyceroyl phosphate <=> D-Glyceraldehyde 3-phosphate. D-Glyceraldehyde 3-phosphate + Orthophosphate + NAD+ <=> 3-Phospho-D-glyceroyl phosphate + NADH + H+ (R01061, EC 1.2.1.12). Catalysed by glyceraldehyde 3-phosphate dehydrogenase (phosphorylating): Thal_0920.
4) D-Glyceraldehyde 3-phosphate <=> Glycerone phosphate (R01015, EC 5.3.1.1). Catalysed by triosephosphate isomerase (TIM): Thal_0824.
5) D-Glyceraldehyde 3-phosphate + Glycerone phosphate <=> D-Fructose 1,6-bisphosphate. D-Fructose 1,6-bisphosphate <=> Glycerone phosphate + D-Glyceraldehyde 3-phosphate (R01068, EC 4.1.2.13). Catalysed by fructose 1,6-bisphosphate aldolase/phosphatase: Thal_1523; fructose-bisphosphate aldolase / 2-amino-3,7-dideoxy-D-threo-hept-6-ulosonate synthase: Thal_0539.
6) D-Fructose 1,6-bisphosphate <=> D-Fructose 6-phosphate. D-Fructose 1,6-bisphosphate + H2O <=> D-Fructose 6-phosphate + Orthophosphate (R00762, EC 3.1.3.11). Catalysed by fructose 1,6-bisphosphate aldolase/phosphatase: Thal_1523.
7) D-Fructose 6-phosphate + D-Glyceraldehyde 3-phosphate <=> D-Erythrose 4-phosphate + D-Xylulose 5-phosphate. Reaction R01067 (Thal_1382), as in step 8 of module M00004.
8) D-Erythrose 4-phosphate + Glycerone phosphate <=> Sedoheptulose 1,7-bisphosphate. Reaction R01829. No gene is listed for this step.
9) From the product of step 7: D-Erythrose 4-phosphate + D-Fructose 6-phosphate <=> Sedoheptulose 7-phosphate + D-Glyceraldehyde 3-phosphate. Reaction R08575 (Thal_0991), as in step 7 of module M00004.
10) From the product of step 8: Sedoheptulose 1,7-bisphosphate <=> Sedoheptulose 7-phosphate. Reaction R01845. No gene is listed for this step.
11) Sedoheptulose 7-phosphate + D-Glyceraldehyde 3-phosphate <=> D-Ribose 5-phosphate + D-Xylulose 5-phosphate. Reaction R01641 (Thal_1382), as in step 6 of module M00004.
12) D-Ribose 5-phosphate <=> D-Ribulose 5-phosphate. Reaction R01056 (Thal_0562), as in step 5 of module M00004.
13) From the product of step 11: D-Xylulose 5-phosphate <=> D-Ribulose 5-phosphate. Reaction R01529 (Thal_0607), as in step 4 of module M00004.
14) D-Ribulose 5-phosphate <=> D-Ribulose 1,5-bisphosphate. Reaction R01523. No gene is listed for this step.

## Further reactions
* Acetyl-CoA <=> Malonyl-CoA. ATP + Acetyl-CoA + HCO3- <=> ADP + Orthophosphate + Malonyl-CoA (R00742, EC 6.4.1.2). Catalysed by acetyl-CoA carboxylase, biotin carboxylase subunit: Thal_0790; acetyl-CoA carboxylase carboxyl transferase subunit alpha: Thal_0345; acetyl-CoA carboxylase carboxyl transferase subunit beta: Thal_1525; acetyl-CoA carboxylase biotin carboxyl carrier protein: Thal_1534.
* Isocitrate <=> Oxalosuccinate. Isocitrate + NADP+ <=> Oxalosuccinate + NADPH + H+ (R01899, EC 1.1.1.42). Catalysed by isocitrate dehydrogenase: Thal_0646.
* Oxalosuccinate <=> 2-Oxoglutarate. Oxalosuccinate <=> 2-Oxoglutarate + CO2 (R00268, EC 1.1.1.42). Catalysed by isocitrate dehydrogenase: Thal_0646.
* 2-Oxoglutarate <=> L-Glutamate. L-Glutamate + NADP+ + H2O <=> 2-Oxoglutarate + Ammonia + NADPH + H+ (R00248, EC 1.4.1.13). Catalysed by glutamate synthase (NADPH) small chain: Thal_1076.
* Glycine <=> L-Serine. 5,10-Methylenetetrahydrofolate + Glycine + H2O <=> Tetrahydrofolate + L-Serine (R00945, EC 2.1.2.1). Catalysed by glycine hydroxymethyltransferase: Thal_0446.
* 2-Phospho-D-glycerate <=> Phosphoenolpyruvate. 2-Phospho-D-glycerate <=> Phosphoenolpyruvate + H2O (R00658, EC 4.2.1.11). Catalysed by enolase 1/2/3: Thal_0575.
* Acetate <=> Acetyl-CoA. ATP + Acetate + CoA <=> AMP + Diphosphate + Acetyl-CoA (R00235, EC 6.2.1.1). Catalysed by acetyl-CoA synthetase: Thal_0782.
* 10-Formyltetrahydrofolate <=> 5,10-Methenyltetrahydrofolate. 5,10-Methenyltetrahydrofolate + H2O <=> 10-Formyltetrahydrofolate + H+ (R01655, EC 3.5.4.9). Catalysed by methylenetetrahydrofolate dehydrogenase (NADP+) / methenyltetrahydrofolate cyclohydrolase: Thal_0342.
* 5,10-Methenyltetrahydrofolate <=> 5,10-Methylenetetrahydrofolate. 5,10-Methylenetetrahydrofolate + NADP+ <=> 5,10-Methenyltetrahydrofolate + NADPH (R01220, EC 1.5.1.5). Catalysed by methylenetetrahydrofolate dehydrogenase (NADP+) / methenyltetrahydrofolate cyclohydrolase: Thal_0342.
* 5,10-Methylenetetrahydrofolate <=> 5-Methyltetrahydrofolate. 5-Methyltetrahydrofolate + NAD+ <=> 5,10-Methylenetetrahydrofolate + NADH + H+ (R07168, EC 1.5.1.54). Catalysed by methylenetetrahydrofolate reductase (NADH): Thal_0525.
* (2R)-3-Sulfolactate <=> 3-Sulfopyruvate. (2R)-3-Sulfolactate + NAD+ <=> 3-Sulfopyruvate + NADH + H+ (R07136, EC 1.1.1.37). Catalysed by malate dehydrogenase: Thal_0684.
* D-Glyceraldehyde <=> D-Glycerate. D-Glyceraldehyde + H2O + Oxidized ferredoxin <=> D-Glycerate + H+ + Reduced ferredoxin (R08571, EC 1.2.7.5). Catalysed by aldehyde:ferredoxin oxidoreductase: Thal_0420.
* L-Aspartate <=> 4-Phospho-L-aspartate. ATP + L-Aspartate <=> ADP + 4-Phospho-L-aspartate (R00480, EC 2.7.2.4). Catalysed by aspartate kinase: Thal_0354.
* 4-Phospho-L-aspartate <=> L-Aspartate 4-semialdehyde. L-Aspartate 4-semialdehyde + Orthophosphate + NADP+ <=> 4-Phospho-L-aspartate + NADPH + H+ (R02291, EC 1.2.1.11). Catalysed by aspartate-semialdehyde dehydrogenase: Thal_1516.
* Sulfate <=> Adenylyl sulfate. ATP + Sulfate <=> Diphosphate + Adenylyl sulfate (R00529, EC 2.7.7.4). Catalysed by sulfate adenylyltransferase: Thal_1115.
* Thiosulfate <=> Sulfate. Thiosulfate + 5 H2O + 8 Ferricytochrome c <=> 2 Sulfate + 8 Ferrocytochrome c + 10 H+ (R10151). Catalysed by L-cysteine S-thiosulfotransferase: Thal_0765; L-cysteine S-thiosulfotransferase: Thal_0764; S-sulfosulfanyl-L-cysteine sulfohydrolase: Thal_0763; sulfur-oxidizing protein SoxY: Thal_0767; sulfur-oxidizing protein SoxZ: Thal_0766.
* (Z)-But-2-ene-1,2,3-tricarboxylate <=> (2S,3R)-3-Hydroxybutane-1,2,3-tricarboxylate. (2S,3R)-3-Hydroxybutane-1,2,3-tricarboxylate <=> (Z)-But-2-ene-1,2,3-tricarboxylate + H2O (R04425, EC 4.2.1.99). Catalysed by aconitate hydratase A / 2-methylisocitrate dehydratase: Thal_0685.
* Acetylene <=> Ethylene. Acetylene + Reduced ferredoxin + 2 H+ + ATP + H2O <=> Ethylene + Oxidized ferredoxin + ADP + Orthophosphate (R05496, EC 1.18.6.1). Catalysed by nitrogenase molybdenum-iron protein alpha chain: Thal_0425; nitrogenase iron protein NifH: Thal_0424.
* Glycolate <=> Glyoxylate. Glycolate + Oxygen <=> Glyoxylate + Hydrogen peroxide (R00475, EC 1.1.3.15). Catalysed by glycolate dehydrogenase FAD-linked subunit: Thal_0211; glycolate dehydrogenase iron-sulfur subunit: Thal_0437.
* Glycolate <=> Glyoxylate. Glycolate + Acceptor <=> Glyoxylate + Reduced acceptor (R00476, EC 1.1.99.14). Catalysed by glycolate dehydrogenase FAD-linked subunit: Thal_0211; glycolate dehydrogenase iron-sulfur subunit: Thal_0437.
* Pyruvate <=> Acetyl-CoA. Pyruvate + CoA + NAD+ <=> Acetyl-CoA + CO2 + NADH + H+ (R00209, EC 1.2.1.104). Catalysed by dihydrolipoyl dehydrogenase: Thal_1190.
* L-Glutamate <=> L-Glutamine. 2 L-Glutamate + NADP+ <=> L-Glutamine + 2-Oxoglutarate + NADPH + H+ (R00114, EC 1.4.1.13). Catalysed by glutamate synthase (NADPH) small chain: Thal_1076.
* 2-Oxoglutarate <=> Succinyl-CoA. 2-Oxoglutarate + CoA + NAD+ <=> Succinyl-CoA + CO2 + NADH + H+ (R08549, EC 1.2.1.105). Catalysed by dihydrolipoyl dehydrogenase: Thal_1190.
* L-Glutamyl-tRNA(Glu) <=> (S)-4-Amino-5-oxopentanoate. L-Glutamyl-tRNA(Glu) + NADPH + H+ <=> (S)-4-Amino-5-oxopentanoate + tRNA(Glu) + NADP+ (R04109, EC 1.2.1.70). Catalysed by glutamyl-tRNA reductase: Thal_1359.
* (S)-4-Amino-5-oxopentanoate <=> 5-Aminolevulinate. 5-Aminolevulinate <=> (S)-4-Amino-5-oxopentanoate (R02272, EC 5.4.3.8). Catalysed by glutamate-1-semialdehyde 2,1-aminomutase: Thal_0469.
* 5-Aminolevulinate <=> Porphobilinogen. 2 5-Aminolevulinate <=> Porphobilinogen + 2 H2O (R00036, EC 4.2.1.24). Catalysed by porphobilinogen synthase: Thal_1004.
* Porphobilinogen <=> Hydroxymethylbilane. 4 Porphobilinogen + H2O <=> Hydroxymethylbilane + 4 Ammonia (R00084, EC 2.5.1.61). Catalysed by hydroxymethylbilane synthase: Thal_0245.
* Hydroxymethylbilane <=> Uroporphyrinogen III. Hydroxymethylbilane <=> Uroporphyrinogen III + H2O (R03165, EC 4.2.1.75). Catalysed by uroporphyrinogen-III synthase: Thal_0695, Thal_1317.
* Uroporphyrinogen III <=> Precorrin 2. 2 S-Adenosyl-L-methionine + Uroporphyrinogen III <=> 2 S-Adenosyl-L-homocysteine + Precorrin 2 (R03194, EC 2.1.1.107). Catalysed by uroporphyrin-III C-methyltransferase: Thal_1114, Thal_1316.
* 3-Phospho-D-glycerate <=> 3-Phosphonooxypyruvate. 3-Phospho-D-glycerate + NAD+ <=> 3-Phosphonooxypyruvate + NADH + H+ (R01513, EC 1.1.1.95). Catalysed by D-3-phosphoglycerate dehydrogenase / 2-oxoglutarate reductase: Thal_1470.
* D-Ribose 5-phosphate <=> 5-Phospho-alpha-D-ribose 1-diphosphate. ATP + D-Ribose 5-phosphate <=> AMP + 5-Phospho-alpha-D-ribose 1-diphosphate (R01049, EC 2.7.6.1). Catalysed by ribose-phosphate pyrophosphokinase: Thal_0216.
* L-Serine <=> 5,10-Methylenetetrahydromethanopterin. L-Serine + 5,6,7,8-Tetrahydromethanopterin <=> 5,10-Methylenetetrahydromethanopterin + Glycine + H2O (R09099, EC 2.1.2.1). Catalysed by glycine hydroxymethyltransferase: Thal_0446.
* 2-Phospho-D-glycerate <=> 3-Phospho-D-glycerate (R01518, EC 5.4.2.12). Catalysed by 2,3-bisphosphoglycerate-independent phosphoglycerate mutase: Thal_0634.
* alpha-D-Glucose 6-phosphate <=> beta-D-Fructose 6-phosphate (R02740, EC 5.3.1.9). Catalysed by glucose/mannose-6-phosphate isomerase: Thal_0917.
* 4-Hydroxybenzoate <=> Phenol. 4-Hydroxybenzoate <=> Phenol + CO2 (R01238, EC 4.1.1.61). Catalysed by flavin prenyltransferase: Thal_0834.
* Formate <=> CO2. Formate + NAD+ <=> H+ + CO2 + NADH (R00519, EC 1.17.1.9). Catalysed by formate dehydrogenase major subunit: Thal_0959, Thal_0960; formate dehydrogenase iron-sulfur subunit: Thal_0961; formate dehydrogenase subunit gamma: Thal_0962.
* L-Aspartate 4-semialdehyde <=> (2S,4S)-4-Hydroxy-2,3,4,5-tetrahydrodipicolinate. L-Aspartate 4-semialdehyde + Pyruvate <=> (2S,4S)-4-Hydroxy-2,3,4,5-tetrahydrodipicolinate + H2O (R10147, EC 4.3.3.7). Catalysed by 4-hydroxy-tetrahydrodipicolinate synthase: Thal_0052.
* Urea <=> HCO3- + Ammonia. Urea + 2 H2O <=> HCO3- + 2 Ammonia (R13420, EC 3.5.1.5). Catalysed by urease subunit alpha: Thal_0722; urease subunit beta: Thal_0721; urease subunit gamma: Thal_0709, Thal_0715.
* Ammonia <=> L-Glutamine. ATP + L-Glutamate + Ammonia <=> ADP + Orthophosphate + L-Glutamine (R00253, EC 6.3.1.2). Catalysed by glutamine synthetase: Thal_1312.
* 3'-Phosphoadenylyl sulfate <=> Adenylyl sulfate. 3'-Phosphoadenylyl sulfate + H2O <=> Adenylyl sulfate + Orthophosphate (R00508, EC 3.1.3.7). Catalysed by bifunctional oligoribonuclease and PAP phosphatase NrnA: Thal_0341.
* Sulfite <=> Sulfate. Sulfite + Quinone + H2O <=> Sulfate + Hydroquinone (R11487, EC 1.8.5.6). Catalysed by sulfite dehydrogenase (quinone) subunit SoeA: Thal_0840; sulfite dehydrogenase (quinone) subunit SoeB: Thal_0839; sulfite dehydrogenase (quinone) subunit SoeC: Thal_0838.
* Hydrogen sulfide <=> Polysulfide. n Hydrogen sulfide + n Quinone <=> Polysulfide + n Hydroquinone (R10152, EC 1.8.5.4). Catalysed by sulfide:quinone oxidoreductase: Thal_0804.
* Nitrogen <=> Ammonia. 16 ATP + Nitrogen + 8 Reduced ferredoxin + 8 H+ + 16 H2O <=> 16 Orthophosphate + 16 ADP + 8 Oxidized ferredoxin + 2 Ammonia + Hydrogen (R05185, EC 1.18.6.1). Catalysed by nitrogenase molybdenum-iron protein alpha chain: Thal_0425; nitrogenase iron protein NifH: Thal_0424.
* D-Glucose 1-phosphate <=> UDP-glucose. UTP + D-Glucose 1-phosphate <=> Diphosphate + UDP-glucose (R00289, EC 2.7.7.9). Catalysed by UTP--glucose-1-phosphate uridylyltransferase: Thal_0477.
* UDP-glucose <=> UDP-glucuronate. UDP-glucose + H2O + 2 NAD+ <=> UDP-glucuronate + 2 NADH + 2 H+ (R00286, EC 1.1.1.22). Catalysed by UDPglucose 6-dehydrogenase: Thal_1243.
* O-Phospho-L-serine <=> L-Serine. O-Phospho-L-serine + H2O <=> L-Serine + Orthophosphate (R00582, EC 3.1.3.3). Catalysed by phosphoserine phosphatase: Thal_0107, Thal_0879.
* (R)-Lactate <=> Pyruvate. (R)-Lactate + NAD+ <=> Pyruvate + NADH + H+ (R00704, EC 1.1.1.28). Catalysed by D-lactate dehydrogenase: Thal_0210.
* Ethanol <=> Acetaldehyde. Ethanol + NAD+ <=> Acetaldehyde + NADH + H+ (R00754, EC 1.1.1.1). Catalysed by alcohol dehydrogenase: Thal_0399.
* D-Fructose 1-phosphate <=> Glycerone phosphate. D-Fructose 1-phosphate <=> Glycerone phosphate + D-Glyceraldehyde (R02568, EC 4.1.2.13). Catalysed by fructose 1,6-bisphosphate aldolase/phosphatase: Thal_1523; fructose-bisphosphate aldolase / 2-amino-3,7-dideoxy-D-threo-hept-6-ulosonate synthase: Thal_0539.
* Benzoyl phosphate <=> Benzoate. Benzoyl phosphate + H2O <=> Benzoate + Orthophosphate (R01421, EC 3.6.1.7). Catalysed by acylphosphatase: Thal_0445.
* L-Homoserine <=> O-Phospho-L-homoserine. ATP + L-Homoserine <=> ADP + O-Phospho-L-homoserine (R01771, EC 2.7.1.39). Catalysed by homoserine kinase: Thal_0891.
* O-Phospho-L-homoserine <=> L-Threonine. O-Phospho-L-homoserine + H2O <=> L-Threonine + Orthophosphate (R01466, EC 4.2.3.1). Catalysed by threonine synthase: Thal_0547, Thal_0556.
* L-Homoserine <=> L-Aspartate 4-semialdehyde. L-Homoserine + NAD+ <=> L-Aspartate 4-semialdehyde + NADH + H+ (R01773, EC 1.1.1.3). Catalysed by homoserine dehydrogenase: Thal_0606.
* L-Homoserine <=> L-Aspartate 4-semialdehyde. L-Homoserine + NADP+ <=> L-Aspartate 4-semialdehyde + NADPH + H+ (R01775, EC 1.1.1.3). Catalysed by homoserine dehydrogenase: Thal_0606.
* LL-2,6-Diaminoheptanedioate <=> meso-2,6-Diaminoheptanedioate (R02735, EC 5.1.1.7). Catalysed by diaminopimelate epimerase: Thal_1287.
* meso-2,6-Diaminoheptanedioate <=> L-Lysine. meso-2,6-Diaminoheptanedioate <=> L-Lysine + CO2 (R00451, EC 4.1.1.20). Catalysed by diaminopimelate decarboxylase: Thal_0829.
* L-Fuculose 1-phosphate <=> (S)-Lactaldehyde + Glycerone phosphate. L-Fuculose 1-phosphate <=> Glycerone phosphate + (S)-Lactaldehyde (R02262, EC 4.1.2.17). Catalysed by L-fuculose-phosphate aldolase: Thal_1241.
* D-Allose 6-phosphate <=> D-Allulose 6-phosphate (R09030, EC 5.3.1.6). Catalysed by ribose 5-phosphate isomerase B: Thal_0562.
* 2,3,4,5-Tetrahydrodipicolinate <=> (2S,4S)-4-Hydroxy-2,3,4,5-tetrahydrodipicolinate. 2,3,4,5-Tetrahydrodipicolinate + NAD+ + H2O <=> (2S,4S)-4-Hydroxy-2,3,4,5-tetrahydrodipicolinate + NADH + H+ (R04198, EC 1.17.1.8). Catalysed by 4-hydroxy-tetrahydrodipicolinate reductase: Thal_1007.
* 2,3,4,5-Tetrahydrodipicolinate <=> (2S,4S)-4-Hydroxy-2,3,4,5-tetrahydrodipicolinate. 2,3,4,5-Tetrahydrodipicolinate + NADP+ + H2O <=> (2S,4S)-4-Hydroxy-2,3,4,5-tetrahydrodipicolinate + NADPH + H+ (R04199, EC 1.17.1.8). Catalysed by 4-hydroxy-tetrahydrodipicolinate reductase: Thal_1007.
* Protoanemonin <=> cis-Acetylacrylate. Protoanemonin + H2O <=> cis-Acetylacrylate (R05510, EC 3.1.1.45). Catalysed by carboxymethylenebutenolidase: Thal_1027.
* N-Succinyl-LL-2,6-diaminoheptanedioate <=> N-Succinyl-2-L-amino-6-oxoheptanedioate. N-Succinyl-LL-2,6-diaminoheptanedioate + 2-Oxoglutarate <=> N-Succinyl-2-L-amino-6-oxoheptanedioate + L-Glutamate (R04475, EC 2.6.1.17). Catalysed by acetylornithine/N-succinyldiaminopimelate aminotransferase: Thal_0276.
* cis-4-Carboxymethylenebut-2-en-4-olide <=> 2-Maleylacetate. cis-4-Carboxymethylenebut-2-en-4-olide + H2O <=> 2-Maleylacetate (R03893, EC 3.1.1.45). Catalysed by carboxymethylenebutenolidase: Thal_1027.
* trans-3-Chloro-2-propene-1-ol <=> trans-3-Chloroallyl aldehyde. trans-3-Chloro-2-propene-1-ol + NAD+ <=> trans-3-Chloroallyl aldehyde + NADH + H+ (R05233, EC 1.1.1.1). Catalysed by alcohol dehydrogenase: Thal_0399.
* cis-3-Chloro-2-propene-1-ol <=> cis-3-Chloroallyl aldehyde. cis-3-Chloro-2-propene-1-ol + NAD+ <=> cis-3-Chloroallyl aldehyde + NADH + H+ (R05234, EC 1.1.1.1). Catalysed by alcohol dehydrogenase: Thal_0399.
* cis-2-Chloro-4-carboxymethylenebut-2-en-1,4-olide <=> 2-Chloromaleylacetate. cis-2-Chloro-4-carboxymethylenebut-2-en-1,4-olide + H2O <=> 2-Chloromaleylacetate (R05511, EC 3.1.1.45). Catalysed by carboxymethylenebutenolidase: Thal_1027.
* trans-4-Carboxymethylenebut-2-en-4-olide <=> 2-Maleylacetate. trans-4-Carboxymethylenebut-2-en-4-olide + H2O <=> 2-Maleylacetate (R06838, EC 3.1.1.45). Catalysed by carboxymethylenebutenolidase: Thal_1027.
* 2,5-Dichloro-carboxymethylenebut-2-en-4-olide <=> 2,5-Dichloro-4-oxohex-2-enedioate. 2,5-Dichloro-carboxymethylenebut-2-en-4-olide + H2O <=> 2,5-Dichloro-4-oxohex-2-enedioate (R06835, EC 3.1.1.45). Catalysed by carboxymethylenebutenolidase: Thal_1027.
* 1-Hydroxymethylnaphthalene <=> 1-Naphthaldehyde. 1-Hydroxymethylnaphthalene + NAD+ <=> 1-Naphthaldehyde + NADH + H+ (R06917, EC 1.1.1.1). Catalysed by alcohol dehydrogenase: Thal_0399.
* (2-Naphthyl)methanol <=> 2-Naphthaldehyde. (2-Naphthyl)methanol + NAD+ <=> 2-Naphthaldehyde + NADH + H+ (R06927, EC 1.1.1.1). Catalysed by alcohol dehydrogenase: Thal_0399.
* 2,4-Diamino-6-nitrotoluene <=> 2,4-Diamino-6-hydroxylaminotoluene (R08034, EC 1.12.99.6, 1.2.7.1). Catalysed by pyruvate ferredoxin oxidoreductase alpha subunit: Thal_0663, Thal_0793; pyruvate ferredoxin oxidoreductase beta subunit: Thal_0662, Thal_0792; pyruvate ferredoxin oxidoreductase delta subunit: Thal_0660; pyruvate ferredoxin oxidoreductase gamma subunit: Thal_0661, Thal_0791; hydrogenase large subunit: Thal_1108, Thal_1416; hydrogenase small subunit: Thal_1109, Thal_1419; uptake hydrogenase small subunit: Thal_1409, Thal_1413; uptake hydrogenase large subunit: Thal_1408.
* 5-Fluoromuconolactone <=> 2-Maleylacetate. 5-Fluoromuconolactone + H2O <=> 2-Maleylacetate + Hydrofluoric acid (R08120, EC 3.1.1.45). Catalysed by carboxymethylenebutenolidase: Thal_1027.
* 4-Fluoromuconolactone <=> 2-Maleylacetate. 4-Fluoromuconolactone + H2O <=> 2-Maleylacetate + Hydrofluoric acid (R08121, EC 3.1.1.45). Catalysed by carboxymethylenebutenolidase: Thal_1027.
* 2,3,5-Trichlorodienelactone <=> 2,3,5-Trichloromaleylacetate. 2,3,5-Trichlorodienelactone + H2O <=> 2,3,5-Trichloromaleylacetate (R09136, EC 3.1.1.45). Catalysed by carboxymethylenebutenolidase: Thal_1027.
* 3-Chloro-2-methyldienelactone <=> 3-Chloro-2-methylmaleylacetate. 3-Chloro-2-methyldienelactone + H2O <=> 3-Chloro-2-methylmaleylacetate (R09220, EC 3.1.1.45). Catalysed by carboxymethylenebutenolidase: Thal_1027.
* 2-Chloro-5-methyl-cis-dienelactone <=> 2-Chloro-5-methylmaleylacetate. 2-Chloro-5-methyl-cis-dienelactone + H2O <=> 2-Chloro-5-methylmaleylacetate (R09222, EC 3.1.1.45). Catalysed by carboxymethylenebutenolidase: Thal_1027.

## Modules complete in this genome
* Pentose phosphate pathway (Pentose phosphate cycle) (M00004)
* Pentose phosphate pathway, oxidative phase, glucose-6P => ribulose-5P (M00006)
* Pentose phosphate pathway, non-oxidative phase, fructose-6P => ribose-5P (M00007)
* Reductive citrate cycle (Arnon-Buchanan cycle) (M00173)
* Assimilatory nitrate reduction, nitrate => ammonia (M00531)
* Sulfur oxidation, SOX system, thiosulfate => sulfate (M00595)
